Quorum sensing - Actinobacillus pleuropneumoniae AP76 (serotype 7)
KEGG pathway apa02024
Organism: Actinobacillus pleuropneumoniae AP76 (serotype 7) (Prokaryotes > Bacteria > other Gammaproteobacteria > Actinobacillus)
The steps and any description are KEGG's general ones. This genome's genes are matched to them by orthology.
Class: Cellular Processes > Cellular community - prokaryotes

## Interactions and regulation (reference wiring, genes placed by orthology)
  qseC activates qseB by phosphorylation.
  luxS is linked to R-THMF (relation type not given).

## Genes
  aroF (APP7_0187): phospho-2-dehydro-3-deoxyheptonate aldolase, Tyr-sensitive [K01626; EC 2.5.1.54]
  aroG (APP7_0666): phospho-2-dehydro-3-deoxyheptonate aldolase [K01626; EC 2.5.1.54]
  trpE (APP7_1221): anthranilate synthase component 1 [K01657; EC 4.1.3.27]
  trpG (APP7_1222): anthranilate synthase component II [K01658; EC 4.1.3.27]
  lcfA (APP7_0421): long-chain-fatty-acid--CoA ligase [K01897; EC 6.2.1.3]
  APP7_1520: putative long-chain-fatty-acid--CoA ligase [K01897; EC 6.2.1.3]
  secA (APP7_0240): preprotein translocase secA subunit [K03070; EC 7.4.2.8]
  secB (APP7_1569): preprotein translocase subunit SecB [K03071]
  secE (APP7_1776): preprotein translocase subunit SecE [K03073]
  secG (APP7_0787): preprotein translocase subunit SecG [K03075]
  secY (APP7_1865): preprotein translocase subunit SecY [K03076]
  srp54 (APP7_1810): signal recognition particle protein (sigma-54 like protein) [K03106; EC 3.6.5.4]
  ftsY (APP7_1398): fused signal recognition particle receptor [K03110]
  yajC (APP7_1124): preprotein translocase subunit YajC [K03210]
  oxaA (APP7_1509): YidC/Oxa1 family membrane protein insertase [K03217]
  hfq (APP7_2049): host factor-I protein [K03666]
  luxS (APP7_1267): S-ribosylhomocysteine lyase [K07173; EC 4.4.1.21]
  qseC (APP7_1122): sensor protein QseC [K07645; EC 2.7.13.3]
  qseB (APP7_1121): two-component system, OmpR family, response regulator QseB [K07666]
  APP7_0985: bacterial/archaeal transporter family-2 protein [K09936]
  crp (APP7_2053): CRP/FNR family transcriptional regulator, cyclic AMP receptor protein [K10914]
  ribD (APP7_0406): riboflavin biosynthesis protein [K11752; EC 3.5.4.26, 1.1.1.193]
